reconB (resendislab/Modeling_Heterogeneity_Cancer_Metabolism_MICOM): Bile acid synthesis
Organism: Homo sapiens
5 reactions and 4 genes.

reaction | equation | compartment | EC | gene rule | PMID
RE1804M: RE1804 | NAD(1-) + 5beta-cholestane-3alpha,7alpha,26-triol ⇌ H+ + NADH(2-) + 3alpha,7alpha-dihydroxy-5beta-cholestan-26-al | mitochondrion | - | CYP27A1 [HGNC:2605] | 9660774
RE2625M: RE2625 | NAD(1-) + 5beta-cholestane-3alpha,7alpha,12alpha,26-tetrol ⇌ H+ + NADH(2-) + 3alpha,7alpha,12alpha-trihydroxy-5beta-cholestan-26-al | mitochondrion | - | CYP27A1 [HGNC:2605] | 9660774
RE2649C: RE2649 | H2O + propionyl-CoA(4-) ⇌ H+ + coenzyme A(4-) + propionate | cytoplasm | 3.1.2.2 | ACOT1 [HGNC:33128] or ACOT6 [HGNC:33159] or BAAT [HGNC:932] | 11013297
P45027A12m: 5-beta-cholestane-3-alpha,7-alpha,12-alpha-triol 27-hydroxylase | NADP(3-) + 5beta-cholestane-3alpha,7alpha,12alpha,26-tetrol → H+ + NADPH(4-) + 3alpha,7alpha,12alpha-trihydroxy-5beta-cholestan-26-al | mitochondrion | 1.14.13.15 | CYP27A1 [HGNC:2605] | -
P45027A15m: 5-beta-cytochrome P450, family 27, subfamily A, polypeptide 1 | H+ + NADPH(4-) + dioxygen + 5beta-cholestane-3alpha,7alpha,26-triol → 2 H2O + NADP(3-) + 3alpha,7alpha-dihydroxy-5beta-cholestan-26-al | mitochondrion | 1.14.13.15 | CYP27A1 [HGNC:2605] | -

Genes: CYP27A1, ACOT1, ACOT6, BAAT